Organism: Escherichia coli K-12
Category: Metabolite Pathway / Metabolic
Propagated by homology from SMP0631095

## Description
Phospholipids are membrane components in E. coli. The major phospholipids of E. coli are phosphatidylethanolamine, phosphatidylglycerol, and cardiolipin. All phospholipids contain sn-glycerol-3-phosphate esterified with fatty acids at the sn-1 and sn-2 positions. The reaction starts from a glycerone phosphate (dihydroxyacetone phosphate) produced in glycolysis. The glycerone phosphate is transformed into an sn-glycerol 3-phosphate (glycerol 3 phosphate) by NADPH-driven glycerol-3-phosphate dehydrogenase. sn-Glycerol 3-phosphate is transformed to a 1-acyl-sn-glycerol 3-phosphate (lysophosphatidic acid). This can be achieved by an sn-glycerol-3-phosphate acyltransferase that interacts either with a long-chain acyl-CoA or with an acyl-[acp]. The 1-acyl-sn-glycerol 3-phosphate is transformed into a 1,2-diacyl-sn-glycerol 3-phosphate (phosphatidic acid) through a 1-acylglycerol-3-phosphate O-acyltransferase. This compound is then converted into a CPD-diacylglycerol through a CTP phosphatidate cytididyltransferase. CPD-diacylglycerol can be transformed either into an L-1-phosphatidylserine or an L-1-phosphatidylglycerol-phosphate through a phosphatidylserine synthase or a phosphatidylglycerophosphate synthase, respectively. The L-1-phosphatidylserine transforms into L-1-phosphatidylethanolamine through a phosphatidylserine decarboxylase. On the other hand, L-1-phosphatidylglycerol-phosphate gets transformed into an L-1-phosphatidyl-glycerol through a phosphatidylglycerophosphatase. These 2 products combine to produce a cardiolipin and an ethanolamine. The L-1 phosphatidyl-glycerol can also interact with cardiolipin synthase resulting in a glycerol and a cardiolipin.

## References
PMID 8041620, PMID 9278503, PMID 16738553, PMID 10074094, PMID 6251087, PMID 6997313

Pathway: Cardiolipin Biosynthesis CL(19:iso/17:0cycw7/19:iso/17:0cycw7) (SMP0672561)